Path2Models BMID000000141578: Isoquinoline alkaloid biosynthesis
Organism: Anaeromyxobacter dehalogenans (strain 2CP-C)
2 reactions and 4 genes.
The model assigns no subsystems; reactions are grouped by the KEGG pathway of their KEGG reaction, so a group may be only a fragment of its pathway. Arrows are two-way because the pipeline did not curate directions.

reaction | equation | compartment | EC | gene rule | PMID
MNXR32524_i: L-tyrosine:2-oxoglutarate aminotransferase | 2-oxoglutarate + L-tyrosine zwitterion <-> 3-(4-hydroxyphenyl)pyruvate + L-glutamate | intracellular | 2.6.1.1, 2.6.1.5, 2.6.1.57, 2.6.1.9 | Adeh_0533 or Adeh_1731 or Adeh_2315 or Adeh_4103 | -
MNXR14134_i: L-Tyrosine:oxygen oxidoreductase (deaminating) | H(+) + H2O + dioxygen + L-tyrosine zwitterion <-> H(+) + NH4(+) + 3-(4-hydroxyphenyl)pyruvate + hydrogen peroxide | intracellular | 1.4.3.2 | Adeh_0533 or Adeh_1731 or Adeh_2315 or Adeh_4103 | -

Genes: Adeh_0533, Adeh_1731, Adeh_2315, Adeh_4103